AGORA2 Enterococcus faecium E0680: genome-scale metabolic model of Enterococcus faecium E0680 (version 2.01)
AGORA2 reconstructs the metabolism of human-associated microbes: drafts from KBase/ModelSEED refined with the DEMETER pipeline (Heinken et al. 2023, PMID 36658342).

The model has 1060 reactions, 942 metabolites and 719 genes. Metabolites by compartment: cytosol 793, extracellular space 149.

Subsystems (reactions, genes):
- Exchange/demand reaction: 162, 113
- Transport, extracellular: 154, 170
- Glycerophospholipid metabolism: 112, 18
- Fatty acid synthesis: 101, 6
- Cell wall biosynthesis: 57, 25
- Nucleotide interconversion: 57, 32
- Glycolysis/gluconeogenesis: 29, 43
- Pentose phosphate pathway: 25, 24
- Pyrimidine synthesis: 22, 16
- Ubiquinone and other terpenoid-quinone biosynthesis: 19, 2
- Pyruvate metabolism: 18, 20
- Peptide metabolism: 18, 3
- Arginine and proline metabolism: 12, 12
- Methionine and cysteine metabolism: 12, 19
- Terpenoid backbone biosynthesis: 12, 5
- Fructose and mannose metabolism: 12, 12
- Pentose and glucuronate interconversions: 11, 11
- Aminosugar metabolism: 11, 11
- Purine synthesis: 11, 12
- Phenylalanine metabolism: 11, 14
- Folate metabolism: 11, 12
- NAD metabolism: 10, 8
- CoA synthesis: 9, 10
- Starch and sucrose metabolism: 9, 10
- Glycine, serine, alanine, and threonine metabolism: 8, 8
- Lysine metabolism: 7, 6
- Purine catabolism: 7, 6
- Valine, leucine, and isoleucine metabolism: 7, 4
- Plant polysaccharide degradation: 7, 3
- Pyrimidine catabolism: 7, 6
- Galactose metabolism: 7, 9
- Vitamin B12 metabolism: 6, 0
- Alanine and aspartate metabolism: 6, 8
- Glutamate metabolism: 6, 6
- Tyrosine metabolism: 5, 8
- Squalene and cholesterol synthesis: 5, 5
- Citric acid cycle: 5, 5
- Thiamine metabolism: 5, 6
- Propanoate metabolism: 4, 4
- Nucleotide salvage pathway: 4, 4
- Glutathione metabolism: 4, 5
- Drug metabolism: 4, 2
- Cholesterol metabolism: 4, 4
- Vitamin B6 metabolism: 4, 5
- Vitamin B2 metabolism: 4, 7
- Bile acid metabolism: 4, 3
- Reactions with no subsystem: 3, 5
- Glyoxylate and dicarboxylate metabolism: 3, 2
- Inositol phosphate metabolism: 3, 1
- Benzoate degradation: 2, 2
- Butanoate metabolism: 2, 1
- Fatty acid oxidation: 2, 3
- Nucleotide sugar metabolism: 2, 3
- Urea cycle: 2, 1
- ROS detoxification: 2, 2
- Biotin metabolism: 1, 3
- Heme synthesis: 1, 1
- Heparan sulfate degradation: 1, 2
- tRNA Charging: 1, 1
- Miscellaneous: 1, 0
- Selenoamino acid metabolism: 1, 1
- Biosynthesis of siderophore group nonribosomal peptides: 1, 2
- Aminophosphonate metabolism: 1, 1
- Oxidative phosphorylation: 1, 1
- Lipoate metabolism: 1, 1
- Lipopolysaccharide biosynthesis: 1, 1
- Others: 1, 1
- Sulfur metabolism: 1, 2
- Unassigned: 1, 3